Lactobacillus sp. HMSC068B07 (Tjmoutinho/Lactobacillus): genome-scale metabolic model of Lactobacillus sp. HMSC068B07
File 1715120.3.xml in the GitHub repository Tjmoutinho/Lactobacillus.

The model has 1124 reactions, 1174 metabolites and 634 genes. Metabolites by compartment: cytosol 1069, extracellular 105.
The model file names no subsystems; reactions are grouped by the subsystem or pathway that their identifiers have in BiGG, VMH, KEGG or MetaCyc, so a group may be only a fragment of its pathway.

Subsystems (reactions, genes):
- Reactions with no subsystem: 300, 223
- Transport: 112, 122
- Exchange and demand reactions: 106, 0
- Purine metabolism: 52, 39
- Pyrimidine metabolism: 45, 38
- Glycolysis / Gluconeogenesis: 23, 35
- Glycine, serine and threonine metabolism: 21, 23
- Pentose and glucuronate interconversions: 18, 19
- Pentose phosphate pathway: 18, 27
- Galactose metabolism: 16, 37
- Histidine metabolism: 15, 16
- Amino sugar and nucleotide sugar metabolism: 15, 18
- Porphyrin and chlorophyll metabolism: 14, 3
- Starch and sucrose metabolism: 12, 15
- Arginine and proline metabolism: 12, 8
- Alanine, aspartate and glutamate metabolism: 12, 13
- Fatty acid biosynthesis: 12, 5
- One carbon pool by folate: 11, 7
- Cysteine and methionine metabolism: 10, 14
- Pantothenate and CoA biosynthesis: 10, 6
- Glycerophospholipid metabolism: 10, 9
- Fructose and mannose metabolism: 10, 18
- Nicotinate and nicotinamide metabolism: 10, 9
- Terpenoid backbone biosynthesis: 9, 10
- Pyruvate metabolism: 9, 18
- Lysine biosynthesis: 8, 6
- Propanoate metabolism: 8, 11
- Glyoxylate and dicarboxylate metabolism: 8, 11
- Peptidoglycan biosynthesis: 7, 5
- Thiamine metabolism: 7, 8
- Naphthalene degradation: 7, 3
- Ubiquinone and other terpenoid-quinone biosynthesis: 7, 6
- Primary bile acid biosynthesis: 6, 2
- Vitamin B6 metabolism: 6, 4
- Phenylalanine, tyrosine and tryptophan biosynthesis: 6, 7
- Fatty acid elongation: 6, 1
- Inositol phosphate metabolism: 6, 6
- Anthocyanin biosynthesis: 6, 1
- Glutathione metabolism: 5, 6
- Streptomycin biosynthesis: 5, 5
- Sphingolipid metabolism: 4, 4
- Methane metabolism: 4, 8
- Atrazine degradation: 4, 2
- Retinol metabolism: 4, 3
- Valine, leucine and isoleucine degradation: 4, 2
- Folate biosynthesis: 4, 2
- Tryptophan metabolism: 4, 3
- Phenylalanine metabolism: 3, 6
- Citrate cycle (TCA cycle): 3, 2
- Glycerolipid metabolism: 3, 5
- Taurine and hypotaurine metabolism: 3, 4
- Geraniol degradation: 3, 1
- Riboflavin metabolism: 3, 2
- Carbon fixation in photosynthetic organisms: 3, 5
- Chloroalkane and chloroalkene degradation: 3, 3
- Drug metabolism - cytochrome P450: 3, 2
- Butanoate metabolism: 3, 3
- D-Glutamine and D-glutamate metabolism: 3, 3
- Limonene and pinene degradation: 2, 1
- glycerol-3-phosphate to cytochrome bo oxidase electron transfer: 2, 1
- beta-Alanine metabolism: 2, 3
- Fatty Acid Degradation: 2, 3
- Steroid biosynthesis: 2, 1
- Arachidonic acid metabolism: 2, 1
- Ether lipid metabolism: 2, 1
- Ascorbate and aldarate metabolism: 2, 2
- Polycyclic aromatic hydrocarbon degradation: 2, 1
- Lysine degradation: 2, 1
- D-Alanine metabolism: 2, 2
- Carotenoid biosynthesis: 2, 2
- Glycosphingolipid biosynthesis - ganglio series: 2, 2
- Benzoate degradation: 2, 2
- long-chain fatty acid activation: 2, 1
- Drug metabolism - other enzymes: 2, 2
- C5-Branched dibasic acid metabolism: 2, 2
- Tyrosine metabolism: 2, 4
- superpathway of chorismate metabolism: 2, 0
- glycine betaine biosynthesis IV (from glycine): 2, 0
- S-adenosyl-L-methionine cycle I: 1, 1
- superpathway of purines degradation in plants: 1, 1
- superpathway of (Kdo)2-lipid A biosynthesis: 1, 1
- (aminomethyl)phosphonate degradation: 1, 1
- Phosphonate and phosphinate metabolism: 1, 1
- 2-deoxy-D-glucose 6-phosphate degradation: 1, 1
- pyruvate fermentation to opines: 1, 1
- fructan biosynthesis: 1, 2
- glycerol degradation I: 1, 2
- citrate lyase activation: 1, 1
- Clavulanic acid biosynthesis: 1, 1
- Aminobenzoate degradation: 1, 1
- Synthesis and degradation of ketone bodies: 1, 1
- Lipoic acid metabolism: 1, 1
- succinoglycan biosynthesis: 1, 1
- Selenocompound metabolism: 1, 2
- Flavone and flavonol biosynthesis: 1, 1
- rubber biosynthesis: 1, 1
- Nitrogen metabolism: 1, 1
- sophoraflavanone G biosynthesis: 1, 1
- glycerol degradation V: 1, 3
- heterolactic fermentation: 1, 2
- ATP biosynthesis: 1, 5
- Lipopolysaccharide biosynthesis: 1, 1
- superpathway of methylglyoxal degradation: 1, 2
- aerobic respiration I (cytochrome c): 1, 1
- dibenzothiophene desulfurization: 1, 2
- lactose degradation II: 1, 1
- Cyanoamino acid metabolism: 1, 1
- ophiobolin F biosynthesis: 1, 3
- Metabolism of xenobiotics by cytochrome P450: 1, 2
- vicianin bioactivation: 1, 1
- L-lysine biosynthesis V: 1, 1
- superpathway of cytosolic glycolysis (plants), pyruvate dehydrogenase and TCA cycle: 1, 1
- Styrene degradation: 1, 1
- sedoheptulose bisphosphate bypass: 1, 2
- pentose phosphate pathway (oxidative branch) I: 1, 1
- 2'-deoxymugineic acid phytosiderophore biosynthesis: 1, 1
- superpathway of pentose and pentitol degradation: 1, 1
- L-isoleucine degradation I: 1, 0
- enterobacterial common antigen biosynthesis: 1, 0
- L-leucine degradation I: 1, 0
- poly(ribitol phosphate) wall teichoic acid biosynthesis I (B. subtilis): 1, 0

Biomass reaction GramPositiveBiomass auto biomass: 41.2914 ATP + 0.00793966 NAD + 0.00793966 NADP + 0.00793966 CoA + 0.00793966 FAD + 0.00793966 Pyridoxal phosphate + 0.00793966 S-Adenosyl-L-methionine + 0.261005 L-Glutamate + 0.00793966 Heme + 0.00793966 Mn2+ + 0.409331 Glycine + 0.00793966 Zn2+ + 0.267561 L-Alanine + 0.0424026 GTP + 0.323695 L-Lysine + 0.148326 L-Aspartate + 0.00793966 GSH + 0.00793966 Sulfate + 0.193398 L-Arginine + 0.0261242 CTP + 0.261005 L-Glutamine + 0.216753 L-Serine + 0.00793966 TPP + 0.00793966 Cu2+ + 0.113498 L-Methionine + 0.0282247 UTP + 0.00793966 Ca2+ + 0.0544956 L-Tryptophan + 0.176189 L-Phenylalanine + 41.257 H+ + 0.11104 L-Tyrosine + 0.056954 L-Cysteine + 0.00793966 Tetrahydrofolate + 0.00793966 Cl- + 0.34746 L-Leucine + 0.0143751 dATP + 0.00793966 Putrescine + 0.0819482 L-Histidine + 0.161028 L-Proline + 0.148326 L-Asparagine + 0.00793966 Co2+ + 0.307716 L-Valine + 0.186842 L-Threonine + 0.00793966 Calomide + 0.00793966 10-Formyltetrahydrofolate + 0.00793966 K+ + 0.00793966 Riboflavin + 0.0124993 dGTP + 0.00793966 Mg + 0.00793966 Spermidine + 0.270429 L-Isoleucine + 0.00793966 5-Methyltetrahydrofolate + 0.0124993 dCTP + 0.0143751 TTP + 0.00793966 Siroheme + 0.00180606 Bactoprenyl diphosphate + 0.00793966 Fe2+ + 0.00793966 fe3 + 0.00180606 tcam + 0.00793966 ACP + 0.00793966 2-Demethylmenaquinone 8 + 0.00793966 Menaquinone 8 + 0.00858713 phosphatidylethanolamine dioctadecanoyl + 0.00858713 Phosphatidylglycerol dioctadecanoyl + 0.00793966 Ubiquinone-8 + 0.00180606 Peptidoglycan polymer (n subunits) + 0.00180606 glycerol teichoic acid (n=45), linked, unsubstituted + 0.00180606 glycerol teichoic acid (n=45), linked, D-ala substituted + 0.00180606 glycerol teichoic acid (n=45), linked, glucose substituted + 0.00858713 Diisoheptadecanoylphosphatidylethanolamine + 0.00858713 Dianteisoheptadecanoylphosphatidylethanolamine + 0.00858713 Diisoheptadecanoylphosphatidylglycerol + 0.00858713 Dianteisoheptadecanoylphosphatidylglycerol + 0.00180606 Stearoyllipoteichoic acid (n=24), linked, unsubstituted + 0.00180606 Isoheptadecanoyllipoteichoic acid (n=24), linked, unsubstituted + 0.00180606 Anteisoheptadecanoyllipoteichoic acid (n=24), linked, unsubstituted + 0.00180606 Stearoyllipoteichoic acid (n=24), linked, glucose substituted + 0.00180606 Isoheptadecanoyllipoteichoic acid (n=24), linked, glucose substituted + 0.00180606 Anteisoheptadecanoyllipoteichoic acid (n=24), linked, glucose substituted + 0.00180606 Stearoyllipoteichoic acid (n=24), linked, N-acetyl-D-glucosamine + 0.00180606 Isoheptadecanoyllipoteichoic acid (n=24), linked, N-acetyl-D-glucosamine + 0.00180606 Anteisoheptadecanoyllipoteichoic acid (n=24), linked, N-acetyl-D-glucosamine + 0.00180606 Stearoyllipoteichoic acid (n=24), linked, D-alanine substituted + 0.00180606 Isoheptadecanoyllipoteichoic acid (n=24), linked, D-alanine substituted + 0.00180606 Anteisoheptadecanoyllipoteichoic acid (n=24), linked, D-alanine substituted + 0.00858713 Stearoylcardiolipin (B. subtilis) + 0.00858713 Isoheptadecanoylcardiolipin (B. subtilis) + 0.00858713 Anteisoheptadecanoylcardiolipin (B. subtilis) + Protein biosynthesis + DNA replication + RNA transcription => 45.354 H2O + 41.257 ADP + 41.2491 Phosphate + 0.184895 PPi + 0.00793966 Dimethylbenzimidazole + 0.00793966 Cobinamide + Biomass + 0.00793966 apo-ACP + 0.00722423 Peptidoglycan polymer (n-1 subunits)